Metabolic pathways - Pseudomonas poae (part 9 of 9)
KEGG pathway ppz01100
Organism: Pseudomonas poae (Prokaryotes > Bacteria > other Gammaproteobacteria > Pseudomonas)
Genes are placed on KEGG's reference pathway by orthology. The organism may not use every step.

## Further reactions
  Cob(I)alamin <=> Cobamide coenzyme. ATP + Cob(I)alamin <=> Triphosphate + Cobamide coenzyme (R01492, EC 2.5.1.17). Catalysed by cob(I)alamin adenosyltransferase: H045_15525; cob(I)alamin adenosyltransferase: H045_13375.
  2-Amino-2-deoxy-D-gluconate <=> 2-Dehydro-3-deoxy-D-gluconate. 2-Amino-2-deoxy-D-gluconate <=> 2-Dehydro-3-deoxy-D-gluconate + Ammonia (R01544, EC 4.3.1.9). Catalysed by glucosaminate ammonia-lyase: H045_16490.
  Deoxycytidine <=> dCMP. dCMP + H2O <=> Deoxycytidine + Orthophosphate (R01664, EC 3.1.3.5). Catalysed by 5'-nucleotidase: H045_04940; 5'/3'-nucleotidase: surE, H045_06550.
  Pyridoxal <=> Pyridoxamine. Pyridoxamine + H2O + Oxygen <=> Pyridoxal + Ammonia + Hydrogen peroxide (R01710, EC 1.4.3.5). Catalysed by pyridoxamine 5'-phosphate oxidase: H045_03440.
  Pyridoxal <=> Pyridoxine. Pyridoxine + Oxygen <=> Pyridoxal + Hydrogen peroxide (R01711, EC 1.4.3.5). Catalysed by pyridoxamine 5'-phosphate oxidase: H045_03440.
  (R)-S-Lactoylglutathione <=> (R)-Lactate. (R)-S-Lactoylglutathione + H2O <=> Glutathione + (R)-Lactate (R01736, EC 3.1.2.6). Catalysed by hydroxyacylglutathione hydrolase: H045_06895.
  2-Keto-D-gluconic acid <=> D-Gluconic acid. D-Gluconic acid + NADP+ <=> 2-Keto-D-gluconic acid + NADPH + H+ (R01739, EC 1.1.1.215). Catalysed by glyoxylate/hydroxypyruvate/2-ketogluconate reductase: H045_01570.
  2-Keto-D-gluconic acid <=> D-Gluconic acid. D-Gluconic acid + FAD <=> 2-Keto-D-gluconic acid + FADH2 (R01741, EC 1.1.99.3). Catalysed by gluconate 2-dehydrogenase alpha chain: H045_21370; gluconate 2-dehydrogenase gamma chain: H045_21365; gluconate 2-dehydrogenase (acceptor) , cytochrome c subunit: H045_06715, H045_21375.
  O-Acetyl-L-homoserine <=> L-Homoserine. Acetyl-CoA + L-Homoserine <=> CoA + O-Acetyl-L-homoserine (R01776, EC 2.3.1.31). Catalysed by homoserine O-acetyltransferase/O-succinyltransferase: metX.
  Quinate <=> 3-Dehydroquinate. Quinate + NAD+ <=> 3-Dehydroquinate + NADH + H+ (R01872, EC 1.1.1.24). Catalysed by quinate/shikimate dehydrogenase (NAD+): H045_17240.
  Quinate <=> 3-Dehydroquinate. Quinate + PQQ <=> PQQH2 + 3-Dehydroquinate (R01873, EC 1.1.5.8). Catalysed by quinate dehydrogenase (quinone): H045_10445.
  Imidazole-4-acetaldehyde <=> Imidazole-4-acetate. Imidazole-4-acetaldehyde + NAD+ + H2O <=> Imidazole-4-acetate + NADH + H+ (R04065, EC 1.2.1.3). Catalysed by aldehyde dehydrogenase (NAD+): H045_07915, H045_13860.
  Mannitol <=> D-Mannitol 1-phosphate. D-Mannitol 1-phosphate + H2O <=> Mannitol + Orthophosphate (R02167, EC 3.1.3.22). Catalysed by mannitol-1-/sugar-/sorbitol-6-phosphatase: H045_12105.
  Nicotinamide-beta-riboside <=> Nicotinamide D-ribonucleotide. Nicotinamide D-ribonucleotide + H2O <=> Nicotinamide-beta-riboside + Orthophosphate (R02323, EC 3.1.3.5). Catalysed by 5'-nucleotidase: H045_04940; 5'/3'-nucleotidase: surE, H045_06550.
  Nicotinamide D-ribonucleotide <=> NAD+. NAD+ + H2O <=> AMP + Nicotinamide D-ribonucleotide (R00103, EC 3.6.1.22, 3.6.1.9). Catalysed by NAD+ diphosphatase: nudC; nucleoside triphosphate diphosphatase: mazG.
  Nicotinamide D-ribonucleotide <=> NAD+. ATP + Nicotinamide D-ribonucleotide <=> Diphosphate + NAD+ (R00137, EC 2.7.7.18). Catalysed by nicotinate-nucleotide adenylyltransferase: nadD.
  Nicotinamide D-ribonucleotide <=> Nicotinate D-ribonucleotide. Nicotinamide D-ribonucleotide + H2O <=> Nicotinate D-ribonucleotide + Ammonia (R02322, EC 3.5.1.42). Catalysed by nicotinamide-nucleotide amidase: H045_02825, H045_06610.
  Deoxyuridine <=> dUMP. dUMP + H2O <=> Deoxyuridine + Orthophosphate (R02102, EC 3.1.3.5). Catalysed by 5'-nucleotidase: H045_04940; 5'/3'-nucleotidase: surE, H045_06550.
  (R)-Lactaldehyde <=> Methylglyoxal. (R)-Lactaldehyde + NAD+ <=> Methylglyoxal + NADH + H+ (R02527, EC 1.1.1.79). Catalysed by glyoxylate/hydroxypyruvate reductase: H045_13805.
  (R)-S-Lactoylglutathione <=> Methylglyoxal. (R)-S-Lactoylglutathione <=> Glutathione + Methylglyoxal (R02530, EC 4.4.1.5). Catalysed by lactoylglutathione lyase: H045_08500.
  2-Keto-D-gluconic acid <=> 6-Phospho-2-dehydro-D-gluconate. ATP + 2-Keto-D-gluconic acid <=> ADP + 6-Phospho-2-dehydro-D-gluconate (R02658, EC 2.7.1.13). Catalysed by dehydrogluconokinase: H045_10155.
  6-Phospho-2-dehydro-D-gluconate <=> 6-Phospho-D-gluconate. 6-Phospho-D-gluconate + NAD+ <=> 6-Phospho-2-dehydro-D-gluconate + NADH + H+ (R02032, EC 1.1.1.43). Catalysed by phosphogluconate 2-dehydrogenase: H045_10165.
  6-Phospho-2-dehydro-D-gluconate <=> 6-Phospho-D-gluconate. 6-Phospho-D-gluconate + NADP+ <=> 6-Phospho-2-dehydro-D-gluconate + NADPH + H+ (R02034, EC 1.1.1.43). Catalysed by phosphogluconate 2-dehydrogenase: H045_10165.
  beta-D-Fructose 6-phosphate <=> alpha-D-Glucose 6-phosphate. alpha-D-Glucose 6-phosphate <=> beta-D-Fructose 6-phosphate (R02740, EC 5.3.1.9). Catalysed by glucose-6-phosphate isomerase: pgi.
  2-Deoxy-D-ribose 5-phosphate <=> D-Glyceraldehyde 3-phosphate. 2-Deoxy-D-ribose 5-phosphate <=> D-Glyceraldehyde 3-phosphate + Acetaldehyde (R01066, EC 4.1.2.4). Catalysed by deoxyribose-phosphate aldolase: H045_08760.
  2-Deoxy-D-ribose 5-phosphate <=> Deoxyribose. 2-Deoxy-D-ribose 5-phosphate + ADP <=> Deoxyribose + ATP (R02750, EC 2.7.1.15, 2.7.1.229). Catalysed by ribokinase: H045_12045; deoxyribokinase: H045_08740.
  3-Oxoacyl-[acyl-carrier protein] <=> (3R)-3-Hydroxyacyl-[acyl-carrier protein]. (3R)-3-Hydroxyacyl-[acyl-carrier protein] + NADP+ <=> 3-Oxoacyl-[acyl-carrier protein] + NADPH + H+ (R02767, EC 1.1.1.100). Catalysed by 3-oxoacyl-[acyl-carrier protein] reductase: H045_02315, H045_02320, H045_07900, H045_08855, fabG.
  (3R)-3-Hydroxyacyl-[acyl-carrier protein] <=> trans-2,3-Dehydroacyl-[acyl-carrier protein]. (3R)-3-Hydroxyacyl-[acyl-carrier protein] <=> trans-2,3-Dehydroacyl-[acyl-carrier protein] + H2O (R10208, EC 4.2.1.59). Catalysed by 3-hydroxyacyl-[acyl-carrier protein] dehydratase / trans-2-decenoyl-[acyl-carrier protein] isomerase: H045_05385; 3-hydroxyacyl-[acyl-carrier-protein] dehydratase: fabZ.
  UDP-N-acetylmuramoyl-L-alanine <=> UDP-N-acetylmuramoyl-L-alanyl-D-glutamate. ATP + UDP-N-acetylmuramoyl-L-alanine + D-Glutamate <=> ADP + Orthophosphate + UDP-N-acetylmuramoyl-L-alanyl-D-glutamate (R02783, EC 6.3.2.9). Catalysed by UDP-N-acetylmuramoylalanine--D-glutamate ligase: murD (H045_01455).
  UDP-N-acetylmuramoyl-L-alanyl-gamma-D-glutamyl-L-lysine <=> UDPMurNAc(oyl-L-Ala-D-gamma-Glu-L-Lys-D-Ala-D-Ala). ATP + UDP-N-acetylmuramoyl-L-alanyl-gamma-D-glutamyl-L-lysine + D-Alanyl-D-alanine <=> ADP + Orthophosphate + UDPMurNAc(oyl-L-Ala-D-gamma-Glu-L-Lys-D-Ala-D-Ala) (R04573, EC 6.3.2.10). Catalysed by UDP-N-acetylmuramoyl-tripeptide--D-alanyl-D-alanine ligase: H045_01445.
  UDPMurNAc(oyl-L-Ala-D-gamma-Glu-L-Lys-D-Ala-D-Ala) <=> MurAc(oyl-L-Ala-D-gamma-Glu-L-Lys-D-Ala-D-Ala)-diphospho-undecaprenol. UDPMurNAc(oyl-L-Ala-D-gamma-Glu-L-Lys-D-Ala-D-Ala) + di-trans,poly-cis-Undecaprenyl phosphate <=> UMP + MurAc(oyl-L-Ala-D-gamma-Glu-L-Lys-D-Ala-D-Ala)-diphospho-undecaprenol (R05629, EC 2.7.8.13). Catalysed by phospho-N-acetylmuramoyl-pentapeptide-transferase: mraY.
  MurAc(oyl-L-Ala-D-gamma-Glu-L-Lys-D-Ala-D-Ala)-diphospho-undecaprenol <=> Undecaprenyl-diphospho-N-acetylmuramoyl-(N-acetylglucosamine)-L-alanyl-gamma-D-glutamyl-L-lysyl-D-alanyl-D-alanine. MurAc(oyl-L-Ala-D-gamma-Glu-L-Lys-D-Ala-D-Ala)-diphospho-undecaprenol + UDP-N-acetyl-alpha-D-glucosamine <=> Undecaprenyl-diphospho-N-acetylmuramoyl-(N-acetylglucosamine)-L-alanyl-gamma-D-glutamyl-L-lysyl-D-alanyl-D-alanine + UDP (R05662, EC 2.4.1.227). Catalysed by UDP-N-acetylglucosamine--N-acetylmuramyl-(pentapeptide) pyrophosphoryl-undecaprenol N-acetylglucosamine transferase: murG.
  XTP <=> Xanthosine 5'-phosphate. XTP + H2O <=> Xanthosine 5'-phosphate + Diphosphate (R02720, EC 3.6.1.66). Catalysed by XTP/dITP diphosphohydrolase: H045_19270.
  Pantetheine <=> Pantetheine 4'-phosphate. ATP + Pantetheine <=> ADP + Pantetheine 4'-phosphate (R02971, EC 2.7.1.33). Catalysed by type III pantothenate kinase: H045_18090.
  UDP-N-acetylmuramoyl-L-alanine <=> UDP-N-acetylmuramate. ATP + UDP-N-acetylmuramate + L-Alanine <=> ADP + Orthophosphate + UDP-N-acetylmuramoyl-L-alanine (R03193, EC 6.3.2.8). Catalysed by UDP-N-acetylmuramate--alanine ligase: murC (H045_01470).
  4-Trimethylammoniobutanal <=> 4-Trimethylammoniobutanoate. 4-Trimethylammoniobutanal + NAD+ + H2O <=> 4-Trimethylammoniobutanoate + NADH + H+ (R03283, EC 1.2.1.3). Catalysed by aldehyde dehydrogenase (NAD+): H045_07915, H045_13860.
  3-Hydroxyphenylacetate <=> 3,4-Dihydroxyphenylacetate. 3-Hydroxyphenylacetate + Oxygen + NADH + H+ <=> 3,4-Dihydroxyphenylacetate + NAD+ + H2O (R03299, EC 1.14.14.9). Catalysed by flavin reductase (NADH): H045_09015.
  2-Carboxy-2,5-dihydro-5-oxofuran-2-acetate <=> 3-Carboxy-cis,cis-muconate (R03307, EC 5.5.1.2). Catalysed by 3-carboxy-cis,cis-muconate cycloisomerase: H045_03625.
  3-Carboxy-cis,cis-muconate <=> 3,4-Dihydroxybenzoate. 3,4-Dihydroxybenzoate + Oxygen <=> 3-Carboxy-cis,cis-muconate (R01631, EC 1.13.11.3). Catalysed by protocatechuate 3,4-dioxygenase, alpha subunit: H045_03615; protocatechuate 3,4-dioxygenase, beta subunit: H045_03610.
  L-Hydroxylysine <=> 5-Phosphooxy-L-lysine. GTP + L-Hydroxylysine <=> GDP + 5-Phosphooxy-L-lysine (R03378, EC 2.7.1.81). Catalysed by hydroxylysine kinase: H045_06460.
  2-Carboxy-2,5-dihydro-5-oxofuran-2-acetate <=> 2-Oxo-2,3-dihydrofuran-5-acetate. 2-Carboxy-2,5-dihydro-5-oxofuran-2-acetate <=> 2-Oxo-2,3-dihydrofuran-5-acetate + CO2 (R03470, EC 4.1.1.44). Catalysed by 4-carboxymuconolactone decarboxylase: H045_01055, H045_03635.
  3'-AMP <=> Adenosine. 3'-AMP + H2O <=> Adenosine + Orthophosphate (R01562, EC 3.1.3.6). Catalysed by 5'/3'-nucleotidase: surE, H045_06550.
  3'-UMP <=> Uridine. 3'-UMP + H2O <=> Uridine + Orthophosphate (R01877, EC 3.1.3.6). Catalysed by 5'/3'-nucleotidase: surE, H045_06550.
  Carbamate <=> Carbamoyl phosphate. ATP + Carbamate <=> ADP + Carbamoyl phosphate (R01395, EC 6.3.5.5). Catalysed by carbamoyl-phosphate synthase large subunit: carB; carbamoyl-phosphate synthase small subunit: H045_16885.
  Hydrogen selenide <=> Selenophosphoric acid. ATP + Hydrogen selenide + H2O <=> AMP + Selenophosphoric acid + Orthophosphate (R03595, EC 2.7.9.3). Catalysed by selenide, water dikinase: H045_06215.
  Glutaminyl-tRNA <=> L-Glutamine. ATP + L-Glutamine + tRNA(Gln) <=> AMP + Diphosphate + Glutaminyl-tRNA (R03652, EC 6.1.1.18). Catalysed by glutaminyl-tRNA synthetase: H045_11485.
  Phylloquinone <=> Phylloquinol. Phylloquinone + NADH + H+ <=> Phylloquinol + NAD+ (R03816, EC 1.6.5.2). Catalysed by NAD(P)H dehydrogenase (quinone): H045_11120.
  Glutaminyl-tRNA <=> L-Glutamyl-tRNA(Gln). Glutaminyl-tRNA + L-Glutamate + Orthophosphate + ADP <=> L-Glutamyl-tRNA(Gln) + L-Glutamine + ATP + H2O (R03905, EC 6.3.5.7). Catalysed by aspartyl-tRNA(Asn)/glutamyl-tRNA(Gln) amidotransferase subunit A: gatA (H045_01075), H045_02300; aspartyl-tRNA(Asn)/glutamyl-tRNA(Gln) amidotransferase subunit B: gatB (H045_01070); aspartyl-tRNA(Asn)/glutamyl-tRNA(Gln) amidotransferase subunit C: gatC (H045_01080).
  3'-CMP <=> Cytidine. 3'-CMP + H2O <=> Cytidine + Orthophosphate (R02370, EC 3.1.3.6). Catalysed by 5'/3'-nucleotidase: surE, H045_06550.
  2-Hydroxyglutarate <=> 2-Hydroxyglutaryl-CoA. Acetyl-CoA + 2-Hydroxyglutarate <=> Acetate + 2-Hydroxyglutaryl-CoA (R04000, EC 2.8.3.12). Catalysed by glutaconate CoA-transferase, subunit A: H045_03595; glutaconate CoA-transferase, subunit B: H045_03600.
  3-Hydroxyisovaleryl-CoA <=> 3-Methylcrotonyl-CoA. 3-Hydroxyisovaleryl-CoA <=> 3-Methylcrotonyl-CoA + H2O (R04137, EC 4.2.1.17). Catalysed by enoyl-CoA hydratase: H045_08655; 3-hydroxyacyl-CoA dehydrogenase / enoyl-CoA hydratase / 3-hydroxybutyryl-CoA epimerase / enoyl-CoA isomerase: fadB.
  2-Aminoethylphosphonate <=> Phosphonoacetaldehyde. 2-Aminoethylphosphonate + Pyruvate <=> Phosphonoacetaldehyde + L-Alanine (R04152, EC 2.6.1.37). Catalysed by 2-aminoethylphosphonate-pyruvate transaminase: H045_01940, H045_11685.
  (2S,3S)-3-Hydroxy-2-methylbutanoyl-CoA <=> 2-Methylacetoacetyl-CoA. (2S,3S)-3-Hydroxy-2-methylbutanoyl-CoA + NAD+ <=> 2-Methylacetoacetyl-CoA + NADH + H+ (R04203, EC 1.1.1.35). Catalysed by 3-hydroxyacyl-CoA dehydrogenase / enoyl-CoA hydratase / 3-hydroxybutyryl-CoA epimerase / enoyl-CoA isomerase: fadB.
  (2S,3S)-3-Hydroxy-2-methylbutanoyl-CoA <=> 2-Methylbut-2-enoyl-CoA. (2S,3S)-3-Hydroxy-2-methylbutanoyl-CoA <=> 2-Methylbut-2-enoyl-CoA + H2O (R04204, EC 4.2.1.17). Catalysed by enoyl-CoA hydratase: H045_08655; 3-hydroxyacyl-CoA dehydrogenase / enoyl-CoA hydratase / 3-hydroxybutyryl-CoA epimerase / enoyl-CoA isomerase: fadB.
  2-Methylbut-2-enoyl-CoA <=> (S)-2-Methylbutanoyl-CoA. (S)-2-Methylbutanoyl-CoA + Acceptor <=> 2-Methylbut-2-enoyl-CoA + Reduced acceptor (R03172, EC 1.3.8.1, 1.3.8.7). Catalysed by butyryl-CoA dehydrogenase: H045_08650; acyl-CoA dehydrogenase: H045_11545.
  3-(3-Hydroxyphenyl)propanoic acid <=> 3-(2,3-Dihydroxyphenyl)propanoate. 3-(3-Hydroxyphenyl)propanoic acid + Oxygen + NADH + H+ <=> 3-(2,3-Dihydroxyphenyl)propanoate + H2O + NAD+ (R06786, EC 1.14.13.127). Catalysed by 3-(3-hydroxy-phenyl)propionate hydroxylase: mhpA.
  Phenylpropanoate <=> cis-3-(Carboxy-ethyl)-3,5-cyclo-hexadiene-1,2-diol. Phenylpropanoate + Oxygen + NADH + H+ <=> cis-3-(Carboxy-ethyl)-3,5-cyclo-hexadiene-1,2-diol + NAD+ (R06782, EC 1.14.12.19). Catalysed by 3-phenylpropionate/trans-cinnamate dioxygenase ferredoxin reductase component: H045_07315; 3-phenylpropionate/trans-cinnamate dioxygenase ferredoxin component: H045_07310.
  5-Hydroxyindoleacetaldehyde <=> 5-Hydroxyindoleacetate. 5-Hydroxyindoleacetaldehyde + NAD+ + H2O <=> 5-Hydroxyindoleacetate + H+ + NADH (R04903, EC 1.2.1.3). Catalysed by aldehyde dehydrogenase (NAD+): H045_07915, H045_13860.
  Se-Methyl-L-selenocysteine <=> Methaneselenol. Se-Methyl-L-selenocysteine + H2O <=> Pyruvate + Ammonia + Methaneselenol (R09366, EC 4.4.1.1). Catalysed by cystathionine gamma-lyase: H045_09420.
  L-Selenocystathionine <=> Selenohomocysteine. L-Selenocystathionine + H2O <=> Selenohomocysteine + Ammonia + Pyruvate (R04941, EC 4.4.1.13). Catalysed by cysteine-S-conjugate beta-lyase: H045_07480.
  Selenohomocysteine <=> L-Selenomethionine. Selenohomocysteine + 5-Methyltetrahydropteroyltri-L-glutamate <=> L-Selenomethionine + Tetrahydropteroyltri-L-glutamate (R09365, EC 2.1.1.13, 2.1.1.14). Catalysed by 5-methyltetrahydrofolate--homocysteine methyltransferase: metH; 5-methyltetrahydropteroyltriglutamate--homocysteine methyltransferase: H045_10615.
  L-Selenomethionine <=> Methaneselenol. L-Selenomethionine + H2O <=> Methaneselenol + Ammonia + 2-Oxobutanoate (R04770, EC 4.4.1.1). Catalysed by cystathionine gamma-lyase: H045_09420.
  L-Selenomethionine <=> Selenomethionyl-tRNA(Met). ATP + L-Selenomethionine + tRNA(Met) <=> AMP + Diphosphate + Selenomethionyl-tRNA(Met) (R04773, EC 6.1.1.10). Catalysed by methionyl-tRNA synthetase: metG (H045_02695).
  Guanosine 3'-phosphate <=> Guanosine. Guanosine 3'-phosphate + H2O <=> Guanosine + Orthophosphate (R02148, EC 3.1.3.6). Catalysed by 5'/3'-nucleotidase: surE, H045_06550.
  trans-3-Chloroacrylic acid <=> trans-3-Chloroallyl aldehyde. trans-3-Chloroallyl aldehyde + H2O <=> trans-3-Chloroacrylic acid + 2 H+ (R05237, EC 1.2.1.3). Catalysed by aldehyde dehydrogenase (NAD+): H045_07915, H045_13860.
  trans-3-Chloroallyl aldehyde <=> trans-3-Chloro-2-propene-1-ol. trans-3-Chloro-2-propene-1-ol + NAD+ <=> trans-3-Chloroallyl aldehyde + NADH + H+ (R05233, EC 1.1.1.1). Catalysed by S-(hydroxymethyl)glutathione dehydrogenase / alcohol dehydrogenase: H045_03280; alcohol dehydrogenase: H045_03770.
  cis-3-Chloroacrylic acid <=> cis-3-Chloroallyl aldehyde. cis-3-Chloroallyl aldehyde + H2O <=> cis-3-Chloroacrylic acid + 2 H+ (R05238, EC 1.2.1.3). Catalysed by aldehyde dehydrogenase (NAD+): H045_07915, H045_13860.
  cis-3-Chloroallyl aldehyde <=> cis-3-Chloro-2-propene-1-ol. cis-3-Chloro-2-propene-1-ol + NAD+ <=> cis-3-Chloroallyl aldehyde + NADH + H+ (R05234, EC 1.1.1.1). Catalysed by S-(hydroxymethyl)glutathione dehydrogenase / alcohol dehydrogenase: H045_03280; alcohol dehydrogenase: H045_03770.
  Chloroacetic acid <=> Chloroacetaldehyde. Chloroacetaldehyde + NAD+ + H2O <=> Chloroacetic acid + NADH + H+ (R05286, EC 1.2.1.3). Catalysed by aldehyde dehydrogenase (NAD+): H045_07915, H045_13860.
  Chloroacetic acid <=> Glycolate. Chloroacetic acid + H2O <=> Glycolate + Hydrochloric acid (R05287, EC 3.8.1.2, 3.8.1.3). Catalysed by 2-haloacid dehalogenase: H045_06470, H045_13845; haloacetate dehalogenase: H045_07935.
  D-Galactarate <=> 5-Dehydro-4-deoxy-D-glucarate. D-Galactarate <=> 5-Dehydro-4-deoxy-D-glucarate + H2O (R05608, EC 4.2.1.42). Catalysed by galactarate dehydratase: garD (H045_01045).
  Cobalt-precorrin 3 <=> Cobalt-precorrin 4. Cobalt-precorrin 3 + S-Adenosyl-L-methionine <=> Cobalt-precorrin 4 + S-Adenosyl-L-homocysteine (R05809, EC 2.1.1.131). Catalysed by cobalt-precorrin 5A hydrolase / cobalt-factor III methyltransferase / precorrin-3B C17-methyltransferase: H045_23825.
  L-Allothreonine <=> Glycine. L-Allothreonine <=> Glycine + Acetaldehyde (R06171, EC 4.1.2.48). Catalysed by threonine aldolase: H045_14790, H045_18625.
  (R,R)-Tartaric acid <=> 2-Hydroxy-3-oxosuccinate. (R,R)-Tartaric acid + NAD+ <=> 2-Hydroxy-3-oxosuccinate + NADH + H+ (R06180, EC 1.1.1.93). Catalysed by tartrate dehydrogenase/decarboxylase / D-malate dehydrogenase: H045_07945.
  4-Fluorocatechol <=> 3-Fluoro-cis,cis-muconate. 4-Fluorocatechol + Oxygen <=> 3-Fluoro-cis,cis-muconate (R08115, EC 1.13.11.1). Catalysed by catechol 1,2-dioxygenase: H045_08825.
  3-Fluoro-cis,cis-muconate <=> 4-Fluoromuconolactone (R08116, EC 5.5.1.1). Catalysed by muconate cycloisomerase: H045_08835.
  Ethanol <=> Acetaldehyde. Ethanol + Ubiquinone <=> Acetaldehyde + Ubiquinol (R09479, EC 1.1.5.5). Catalysed by alcohol dehydrogenase (quinone), cytochrome c subunit: H045_06715, H045_21375.
  FADH2 <=> FAD. FADH2 + NAD+ <=> FAD + NADH + H+ (R09748, EC 1.5.1.36). Catalysed by flavin reductase (NADH): H045_09015.
  Reduced riboflavin <=> Riboflavin. Reduced riboflavin + NAD+ <=> Riboflavin + NADH + H+ (R09750, EC 1.5.1.36). Catalysed by flavin reductase (NADH): H045_09015.
  1D-chiro-Inositol <=> 1-Keto-D-chiro-inositol. 1D-chiro-Inositol + NAD+ <=> 1-Keto-D-chiro-inositol + NADH + H+ (R09951, EC 1.1.1.369). Catalysed by myo-inositol 2-dehydrogenase / D-chiro-inositol 1-dehydrogenase: H045_10775.
  1-Keto-D-chiro-inositol <=> 2,4,6/3,5-Pentahydroxycyclohexanone (R09952, EC 5.3.99.11). Catalysed by 2-keto-myo-inositol isomerase: H045_10785.
  Linamarin <=> Acetone cyanohydrin. Linamarin + H2O <=> Acetone cyanohydrin + beta-D-Glucose (R10040, EC 3.2.1.21). Catalysed by beta-glucosidase: H045_03735, H045_05610.
  2-Aminoethylphosphonate <=> (2-Amino-1-hydroxyethyl)phosphonate. 2-Aminoethylphosphonate + 2-Oxoglutarate + Oxygen <=> (2-Amino-1-hydroxyethyl)phosphonate + Succinate + CO2 (R10724, EC 1.14.11.46). Catalysed by 2-aminoethylphosphonate dioxygenase: H045_01945.
  (2-Amino-1-hydroxyethyl)phosphonate <=> Glycine. (2-Amino-1-hydroxyethyl)phosphonate + Oxygen <=> Glycine + Orthophosphate (R10722, EC 1.13.11.78). Catalysed by 2-amino-1-hydroxyethylphosphonate dioxygenase (glycine-forming): H045_19430.
  (S)-2-Aminobutanoate <=> 2-Oxobutanoate. (S)-2-Aminobutanoate + 2-Oxoglutarate <=> 2-Oxobutanoate + L-Glutamate (R10991, EC 2.6.1.42). Catalysed by branched-chain amino acid aminotransferase: H045_11895.
  (S)-2-Aminobutanoate <=> gamma-L-Glutamyl-L-2-aminobutyrate. ATP + L-Glutamate + (S)-2-Aminobutanoate <=> ADP + Orthophosphate + gamma-L-Glutamyl-L-2-aminobutyrate (R10993, EC 6.3.2.2). Catalysed by glutamate---cysteine ligase: H045_22170.
  gamma-L-Glutamyl-L-2-aminobutyrate <=> Ophthalmate. ATP + gamma-L-Glutamyl-L-2-aminobutyrate + Glycine <=> ADP + Orthophosphate + Ophthalmate (R10994, EC 6.3.2.3). Catalysed by glutathione synthase: H045_19190.
  H. pylori KDO2-lipid IVA <=> Stearoyl-KDO2-lipid IVA. Octadecanoyl-[acyl-carrier protein] + H. pylori KDO2-lipid IVA <=> Stearoyl-KDO2-lipid IVA + Acyl-carrier protein (R12193, EC 2.3.1.-). Catalysed by Kdo2-lipid IVA lauroyltransferase/acyltransferase: H045_12805, H045_21180.
  Acyl-[acyl-carrier protein] <=> Acyl phosphate. Acyl-[acyl-carrier protein] + Orthophosphate <=> Acyl phosphate + Acyl-carrier protein (R12240, EC 2.3.1.274). Catalysed by phosphate acyltransferase: H045_14605.
  Daidzin <=> Daidzein. Daidzin + H2O <=> Daidzein + beta-D-Glucose (R13051, EC 3.2.1.21). Catalysed by beta-glucosidase: H045_03735, H045_05610.
  2-Aminoethylphosphonate <=> Phosphonoacetaldehyde. 2-Aminoethylphosphonate + Oxygen + H2O <=> Phosphonoacetaldehyde + Ammonia + Hydrogen peroxide (R13389, EC 1.5.3.27). Catalysed by 2-(methylaminoethyl)phosphonate oxidase: H045_19435.
  Acyl-[acyl-carrier protein] + Malonyl-[acyl-carrier protein] <=> 3-Oxoacyl-[acyl-carrier protein] + CO2 + Acyl-carrier protein (R02768, EC 2.3.1.179, 2.3.1.41). Catalysed by 3-oxoacyl-[acyl-carrier-protein] synthase I: H045_05380, H045_22990; 3-oxoacyl-[acyl-carrier-protein] synthase II: H045_14585, H045_22975.

## Other genes on the map
  H045_13625: cbb3-type cytochrome c oxidase subunit I [K00404; EC 7.1.1.9]
  H045_13630: cbb3-type cytochrome c oxidase subunit II [K00405]
  H045_13640: cytochrome c oxidase, cbb3-type subunit III [K00406]
  H045_13635: cytochrome c oxidase, cbb3-type, CcoQ subunit [K00407]
  H045_01000: ubiquinol-cytochrome c reductase, iron-sulfur subunit [K00411; EC 7.1.1.8]
  H045_01005: ubiquinol-cytochrome c reductase, cytochrome b [K00412]
  H045_01010: ubiquinol-cytochrome c reductase cytochrome c1 subunit [K00413]
  H045_21975: putative fatty acid desaturase [K00507; EC 1.14.19.1]
  H045_20980: F0F1 ATP synthase subunit A [K02108]
  H045_20970: F0F1 ATP synthase subunit B [K02109]
  H045_20975: F0F1 ATP synthase subunit C [K02110]
  H045_20960: F0F1 ATP synthase subunit alpha [K02111; EC 7.1.2.2, 7.2.2.1]
  H045_20950: F0F1 ATP synthase subunit beta [K02112; EC 7.1.2.2, 7.2.2.1]
  H045_20965: F0F1 ATP synthase subunit delta [K02113]
  atpC (H045_20945): F0F1 ATP synthase subunit epsilon [K02114]
  H045_20955: F0F1 ATP synthase subunit gamma [K02115]
  H045_21405: cytochrome C oxidase assembly protein [K02258]
  H045_09085: cytochrome o ubiquinol oxidase subunit III [K02299]
  H045_16375: cytochrome o ubiquinol oxidase subunit III [K02299]
  H045_09090: cytochrome o ubiquinol oxidase subunit IV [K02300]
  H045_16370: cytochrome o ubiquinol oxidase subunit IV [K02300]
  H045_23180: lipopolysaccharide heptosyltransferase I [K02841; EC 2.4.99.23]
  H045_23175: lipopolysaccharide heptosyltransferase II [K02843; EC 2.4.99.24]
  H045_23185: lipopolysaccharide core biosynthesis protein [K02844; EC 2.4.1.-]
  H045_23260: hypothetical protein [K02847; EC 2.4.99.26]
  H045_23190: lipopolysaccharide core heptose(I) kinase RfaP [K02848; EC 2.7.1.235]
  H045_01435: putative peptidoglycan glycosyltransferase cell division-like protein [K03587; EC 3.4.16.4]
  mtgA (H045_19305): monofunctional biosynthetic peptidoglycan transglycosylase [K03814; EC 2.4.99.28]
  H045_05725: oxidoreductase subunit alpha [K03862; EC 1.14.13.82]
  H045_05720: putative vanillate O-demethylase oxidoreductase [K03863]
  H045_00740: NADH dehydrogenase [K03885; EC 1.6.5.9]
  H045_16685: penicillin-binding protein 1B [K05365; EC 2.4.99.28, 3.4.16.4]
  H045_22910: penicillin-binding protein 1A [K05366; EC 2.4.99.28, 3.4.16.4]
  H045_23935: penicillin-binding protein 1C [K05367; EC 2.4.99.28]
  H045_05940: penicillin-binding protein [K05515; EC 3.4.16.4]
  H045_17510: putative penicillin-binding protein [K05515; EC 3.4.16.4]
  H045_17490: serine-type D-Ala-D-Ala carboxypeptidase [K07258; EC 3.4.16.4]
  H045_01835: putative penicillin-binding exported protein [K07259; EC 3.4.16.4, 3.4.21.-]
  H045_13880: D-alanyl-D-alanine carboxypeptidase/D-alanyl-D-alanine-endopeptidase [K07259; EC 3.4.16.4, 3.4.21.-]
  H045_04110: hypothetical protein [K08738]
  H045_16320: cytochrome c, class I [K08738]
  H045_11915: L-ornithine N5-oxygenase [K10531; EC 1.14.13.195, 1.14.13.196]
  H045_21700: hypothetical protein [K14340; EC 2.4.1.-]
  H045_15175: N-acylglucosamine 2-epimerase [K18479; EC 5.3.1.31]
  H045_19405: hypothetical protein [K21830; EC 3.1.3.75]
  H045_19530: putative hydrolase [K29029; EC 5.3.2.2]

## Modules complete in this genome
  Valine/isoleucine biosynthesis, pyruvate => valine / 2-oxobutanoate => isoleucine (M00019)
  Serine biosynthesis, glycerate-3P => serine (M00020)
  Cysteine biosynthesis, serine => cysteine (M00021)
  Shikimate pathway, phosphoenolpyruvate + erythrose-4P => chorismate (M00022)
  Tryptophan biosynthesis, chorismate => tryptophan (M00023)
  Phenylalanine biosynthesis, chorismate => phenylpyruvate => phenylalanine (M00024)
  Riboflavin biosynthesis, plants and bacteria, GTP => riboflavin/FMN/FAD (M00125)
  Tetrahydrofolate biosynthesis, GTP => THF (M00126)
  Histidine biosynthesis, PRPP => histidine (M00026)
  Ornithine biosynthesis, glutamate => ornithine (M00028)
  De novo purine biosynthesis, PRPP + glutamine => IMP (M00048)
  Adenine ribonucleotide biosynthesis, IMP => ADP,ATP (M00049)
  Guanine ribonucleotide biosynthesis, IMP => GDP,GTP (M00050)
  Pyrimidine ribonucleotide biosynthesis, UMP => UDP/UTP,CDP/CTP (M00052)
  Cytochrome c oxidase, cbb3-type (M00156)
  Polyamine biosynthesis, arginine => ornithine => putrescine (M00134)
  Deoxyribonucleotide biosynthesis, ADP/GDP/CDP/UDP => dATP/dGTP/dCTP/dUTP (M00053)
  Leucine degradation, leucine => acetoacetate + acetyl-CoA (M00036)
  Tyrosine biosynthesis, chorismate => arogenate => tyrosine (M00040)
  beta-Oxidation, acyl-CoA synthesis (M00086)
  CMP-KDO biosynthesis, ribulose-5P => CMP-KDO (M00063)
  Cysteine biosynthesis, homocysteine + serine => cysteine (M00338)
  Tyrosine degradation, tyrosine => homogentisate (M00044)
  Histidine degradation, histidine => N-formiminoglutamate => glutamate (M00045)
  NADH:quinone oxidoreductase, prokaryotes (M00144)
  Succinate dehydrogenase, prokaryotes (M00149)
  Citrate cycle, first carbon oxidation, oxaloacetate => 2-oxoglutarate (M00010)
  Citrate cycle, second carbon oxidation, 2-oxoglutarate => oxaloacetate (M00011)
  Glycolysis, core module involving three-carbon compounds (M00002)
  Gluconeogenesis, oxaloacetate => fructose-6P (M00003)
  Pentose phosphate pathway (Pentose phosphate cycle) (M00004)
  PRPP biosynthesis, ribose-5P => PRPP (M00005)
  Pentose phosphate pathway, oxidative phase, glucose-6P => ribulose-5P (M00006)
  NAD biosynthesis, aspartate => quinolinate => NAD (M00115)
  Ubiquinone biosynthesis, prokaryotes, chorismate (+ polyprenyl-PP) => ubiquinol (M00117)
  Glutathione biosynthesis, glutamate => glutathione (M00118)
  Pentose phosphate pathway, non-oxidative phase, fructose-6P => ribose-5P (M00007)
  Entner-Doudoroff pathway, glucose-6P => glyceraldehyde-3P + pyruvate (M00008)
  Citrate cycle (TCA cycle, Krebs cycle) (M00009)
  Proline biosynthesis, glutamate => proline (M00015)
  Lysine biosynthesis, succinyl-DAP pathway, aspartate => lysine (M00016)
  Threonine biosynthesis, aspartate => homoserine => threonine (M00018)
  Coenzyme A biosynthesis, pantothenate => CoA (M00120)
  Heme biosynthesis, plants and bacteria, glutamate => heme (M00121)
  Cobalamin biosynthesis, cobyrinate a,c-diamide => cobalamin (M00122)
  Biotin biosynthesis, pimeloyl-ACP/CoA => biotin (M00123)
  Pyridoxal phosphate biosynthesis, erythrose-4P => pyridoxal-P (M00124)
  Assimilatory sulfate reduction, sulfate => H2S (M00176)
  Cytochrome bc1 complex respiratory unit (M00151)
  UDP-Glc biosynthesis, Glc => UDP-Glc (M00549)
  Galactonate degradation, De Ley-Doudoroff pathway, galactonate => glycerate-3P (M00552)
  Betaine biosynthesis, choline => betaine (M00555)
  Glycine cleavage system (M00621)
  Cytochrome o ubiquinol oxidase (M00417)
  Assimilatory nitrate reduction, nitrate => ammonia (M00531)
  Catechol ortho-cleavage, catechol => 3-oxoadipate (M00568)
  Isoleucine biosynthesis, threonine => 2-oxobutanoate => isoleucine (M00570)
  F-type ATPase, prokaryotes and chloroplasts (M00157)
  Leucine biosynthesis, 2-oxoisovalerate => 2-oxoisocaproate (M00432)
  Fatty acid biosynthesis, initiation (M00082)
  Fatty acid biosynthesis, elongation (M00083)
  Pyruvate oxidation, pyruvate => acetyl-CoA (M00307)
  beta-Oxidation (M00087)
  Phosphatidylethanolamine (PE) biosynthesis, PA => PS => PE (M00093)
  Arginine biosynthesis, ornithine => arginine (M00844)
  Siroheme biosynthesis, glutamyl-tRNA => siroheme (M00846)
  dTDP-L-Rha biosynthesis, Glc-1P => dTDP-L-Rha (M00793)
  Arginine succinyltransferase pathway, arginine => glutamate (M00879)
  Lipoic acid biosynthesis, plants and bacteria, octanoyl-ACP => dihydrolipoyl-E2/H (M00881)
  Molybdenum cofactor biosynthesis, GTP => molybdenum cofactor (M00880)
  Pyrimidine deoxyribonucleotide biosynthesis, UDP => dTTP (M00938)
  Betaine degradation, bacteria, betaine => pyruvate (M00975)
  Hydroxyproline degradation, trans-4-hydroxy-L-proline => 2-oxoglutarate (M00948)
  Proline degradation, proline => glutamate (M00970)
  Lysine degradation, bacteria, L-lysine => glutarate => succinate/acetyl-CoA (M00957)
  Guanine ribonucleotide degradation, GMP => Urate (M00959)
  UDP-GlcNAc biosynthesis, prokaryotes, Fru-6P => UDP-GlcNAc (M00909)
  Adenine ribonucleotide degradation, AMP => Urate (M00958)
  UDP-MurNAc biosynthesis, Fru-6P => UDP-MurNAc (M00995)
  UDP-GalNAcA biosynthesis, UDP-GlcNAc => UDP-GalNAcA (M01036)
  PreQ1 biosynthesis, GTP => 7-Aminomethyl-7-deazaguanine (M00988)
  UDP-MurNAc biosynthesis, anhMurNAc => UDP-MurNAc (M00996)
  Methylcitrate cycle (M00982)
  GDP-Man biosynthesis, Fru-6P => GDP-Man (M01000)

## Related pathways
  Glycolysis / Gluconeogenesis; Citrate cycle (TCA cycle); Pentose phosphate pathway; Pentose and glucuronate interconversions; Fructose and mannose metabolism; Galactose metabolism; Ascorbate and aldarate metabolism; Fatty acid biosynthesis; Fatty acid degradation; Ubiquinone and other terpenoid-quinone biosynthesis; Oxidative phosphorylation; Arginine biosynthesis; Purine metabolism; Pyrimidine metabolism; Alanine, aspartate and glutamate metabolism; Glycine, serine and threonine metabolism; Monobactam biosynthesis; Cysteine and methionine metabolism; Valine, leucine and isoleucine degradation; Valine, leucine and isoleucine biosynthesis; Lysine biosynthesis; Lysine degradation; Arginine and proline metabolism; Carbapenem biosynthesis; Histidine metabolism; Tyrosine metabolism; Phenylalanine metabolism; Chlorocyclohexane and chlorobenzene degradation; Benzoate degradation; Fluorobenzoate degradation; Tryptophan metabolism; Phenylalanine, tyrosine and tryptophan biosynthesis; Novobiocin biosynthesis; beta-Alanine metabolism; Taurine and hypotaurine metabolism; Phosphonate and phosphinate metabolism; Selenocompound metabolism; Cyanoamino acid metabolism; D-Amino acid metabolism; Glutathione metabolism; Starch and sucrose metabolism; Amino sugar and nucleotide sugar metabolism; Streptomycin biosynthesis; Polyketide sugar unit biosynthesis; Acarbose and validamycin biosynthesis; Lipopolysaccharide biosynthesis; O-Antigen nucleotide sugar biosynthesis; Exopolysaccharide biosynthesis; Peptidoglycan biosynthesis; Teichoic acid biosynthesis; Glycerolipid metabolism; Inositol phosphate metabolism; Glycerophospholipid metabolism; alpha-Linolenic acid metabolism; Pyruvate metabolism; Xylene degradation; Toluene degradation; Chloroalkane and chloroalkene degradation; Naphthalene degradation; Aminobenzoate degradation; Glyoxylate and dicarboxylate metabolism; Nitrotoluene degradation; Propanoate metabolism; Styrene degradation; Butanoate metabolism; C5-Branched dibasic acid metabolism; One carbon pool by folate; Methane metabolism; Thiamine metabolism; Riboflavin metabolism; Vitamin B6 metabolism; Nicotinate and nicotinamide metabolism; Pantothenate and CoA biosynthesis; Biotin metabolism; Lipoic acid metabolism; Folate biosynthesis; Atrazine degradation; Porphyrin metabolism; Terpenoid backbone biosynthesis; Pinene, camphor and geraniol degradation; Nitrogen metabolism; Sulfur metabolism; Caprolactam degradation; Degradation of flavonoids; Biosynthesis of various alkaloids; Biosynthesis of various antibiotics; Biosynthesis of various plant secondary metabolites; Biosynthesis of unsaturated fatty acids
